Cardiolipin Biosynthesis CL(8:0/10:0/18:0/25:0) (SMP0226345)

Organism: Homo sapiens
Category: Metabolite Pathway / Metabolic

Description:
Cardiolipin (CL) is an important component of the inner mitochondrial membrane where it constitutes about 20% of the total lipid composition. It is essential for the optimal function of numerous enzymes that are involved in mitochondrial energy metabolism (Wikipedia). Cardiolipin biosynthesis occurs mainly in the mitochondria, but there also exists an alternative synthesis route for CDP-diacylglycerol that takes place in the endoplasmic reticulum. This second route may supplement this pathway. All membrane-localized enzymes are coloured dark green in the image. First, dihydroxyacetone phosphate (or glycerone phosphate) from glycolysis is used by the cytosolic enzyme glycerol-3-phosphate dehydrogenase [NAD(+)] to synthesize sn-glycerol 3-phosphate. Second, the mitochondrial outer membrane enzyme glycerol-3-phosphate acyltransferase esterifies an acyl-group to the sn-1 position of sn-glycerol 3-phosphate to form 1-acyl-sn-glycerol 3-phosphate (lysophosphatidic acid or LPA). Third, the enzyme 1-acyl-sn-glycerol-3-phosphate acyltransferase converts LPA into phosphatidic acid (PA or 1,2-diacyl-sn-glycerol 3-phosphate) by esterifying an acyl-group to the sn-2 position of the glycerol backbone. PA is then transferred to the inner mitochondrial membrane to continue cardiolipin synthesis. Fourth, magnesium-dependent phosphatidate cytidylyltransferase catalyzes the conversion of PA into CDP-diacylglycerol. Fifth, CDP-diacylglycerol--glycerol-3-phosphate 3-phosphatidyltransferase synthesizes phosphatidylglycerophosphate (PGP). Sixth, phosphatidylglycerophosphatase and protein-tyrosine phosphatase dephosphorylates PGP to form phosphatidylglycerol (PG). Last, cardiolipin synthase catalyzes the synthesis of cardiolipin by transferring a phosphatidyl group from a second CDP-diacylglycerol to PG. It requires a divalent metal cation cofactor.

Reactions among these elements:
1. Dihydroxyacetone phosphate + NADH => Glycerol 3-phosphate + NAD; catalysed by Glycerol-3-phosphate dehydrogenase [NAD(+)], cytoplasmic (GPD1)
2. Octanoyl-CoA + Glycerol 3-phosphate => Coenzyme A + LysoPA(8:0/0:0); catalysed by Glycerol-3-phosphate acyltransferase (GPAM)

Proteins:
Glycerol-3-phosphate dehydrogenase [NAD(+)], cytoplasmic (GPD1, P21695); 1-Acyl-sn-glycerol-3-phosphate acyltransferase epsilon (AGPAT5, Q9NUQ2); Phosphatidate cytidylyltransferase 2 (CDS2, O95674); CDP-diacylglycerol--glycerol-3-phosphate 3-phosphatidyltransferase, mitochondrial (PGS1, Q32NB8); Phosphatidylglycerophosphatase and protein-tyrosine phosphatase 1 (PTPMT1, Q8WUK0); Cardiolipin synthase (CRLS1, Q9UJA2); Glycerol-3-phosphate acyltransferase

Genes in the diagram:
GPAM

Metabolites:
CDP-DG(18:0/25:0); Coenzyme A; Cytidine monophosphate; Cytidine triphosphate; Decanoyl-CoA; Dihydroxyacetone phosphate; Glycerol 3-phosphate; Hydrogen Ion; LysoPA(8:0/0:0); NAD; NADH; Octanoyl-CoA; PA(8:0/10:0); PG(16:0/16:0); Phosphate; Pyrophosphate; Water

References:
PMID 16678169, PMID 21173190, PMID 22409430, PMID 16460752, PMID 24549054, PMID 7772607, PMID 14702039, PMID 17974005